BO (cumbof/muODE): toxoflavin biosynthesis
Organism: an organism or community that the file does not name
5 reactions and 3 genes.

reaction | equation | compartment | EC | gene rule | PMID
GTP 7,8-8,9-dihydrolase (diphosphate-forming) | 3 H2O + GTP => 3 H+ + PPi + Formate + 2,5-Diamino-6-(5'-phosphoribosylamino)-4-pyrimidineone | cytosol | 3.5.4.25 | CP012938_1_2359 | -
2,5-Diamino-6-hydroxy-4-(5-phosphoribosylamino)-pyrimidine 2-aminohydrolase | H+ + H2O + 2,5-Diamino-6-(5'-phosphoribosylamino)-4-pyrimidineone => NH3 + 5-Amino-6--5-phosphoribosylaminouracil | cytosol | 3.5.4.26 | CP012938_1_3771 | -
5-amino-6-(5-phosphoribitylamino)uracil:NADP+ 1'-oxidoreductase | NADP + 5-Amino-6--5-phosphoribitylaminouracil <=> H+ + NADPH + 5-Amino-6--5-phosphoribosylaminouracil | cytosol | 1.1.1.193 | CP012938_1_3771 | -
2,5-diamino-6-ribitylamino-4(3H)-pyrimidinone 5'-phosphate deaminase | H+ + H2O + 2,5-diamino-6-ribitylamino-4(3H)-pyrimidinone 5'-phosphate => NH3 + 5-Amino-6--5-phosphoribitylaminouracil | cytosol | 3.5.4.26 | CP012938_1_3771 | -
pyrimidine phosphatase | H2O + 5-Amino-6--5-phosphoribitylaminouracil => Phosphate + 4--1-D-Ribitylamino-5-aminouracil | cytosol | 3.1.3.104 | CP012938_1_684 | -

Genes: CP012938_1_2359, CP012938_1_3771, CP012938_1_684